filtered-Reactions.tbl (DriesClose/Validation-PaRMMoSaHN): tropane alkaloids biosynthesis
Organism: an organism or community that the file does not name
11 reactions and 5 genes.

1. Phenyllactate:NAD+ oxidoreductase (rxn00997_c0), EC 1.1.1.110, 1.1.1.222
   NAD + PLCT ⇌ H+ + NADH + Phenylpyruvate  (cytosol)
   Genes: BCPNCO_08010 or BCPNCO_13810

2. L-Phenylalanine:2-oxoglutarate aminotransferase (rxn00493_c0), EC 2.6.1.1, 2.6.1.57, 2.6.1.27
   2-Oxoglutarate + L-Phenylalanine ⇌ L-Glutamate + Phenylpyruvate  (cytosol)
   Genes: BCPNCO_02110 or BCPNCO_08855 or BCPNCO_09390

3. L-Tyrosine:2-oxoglutarate aminotransferase (rxn00527_c0), EC 2.6.1.1
   2-Oxoglutarate + L-Tyrosine ⇌ L-Glutamate + p-hydroxyphenylpyruvate  (cytosol)
   Genes: BCPNCO_02110 or BCPNCO_08855 or BCPNCO_09390

4. 2-keto-4-methylthiobutyrate transamination (rxn05108_c0), EC 2.6.1.57
   L-Glutamate + 4-methylthio 2-oxobutyrate ⇌ 2-Oxoglutarate + L-Methionine  (cytosol)
   Genes: BCPNCO_08855

5. 4-hydroxyphenyllactate:NAD+ oxidoreductase (rxn02392_c0), EC 1.1.1.110, 1.1.1.222
   NAD + HPL ⇌ H+ + NADH + p-hydroxyphenylpyruvate  (cytosol)
   Genes: BCPNCO_08010 or BCPNCO_13810

6. (R)-3-(4-hydroxyphenyl)lactate:NAD+ 2-oxidoreductase (rxn02393_c0), EC 1.1.1.110, 1.1.1.222
   NAD + (R)-3-(4-Hydroxyphenyl)lactate ⇌ H+ + NADH + p-hydroxyphenylpyruvate  (cytosol)
   Genes: BCPNCO_08010 or BCPNCO_13810

7. 4-Hydroxyphenyllactate:NADP+ oxidoreductase (rxn02394_c0), EC 1.1.1.110, 1.1.1.222
   NADP + HPL ⇌ H+ + NADPH + p-hydroxyphenylpyruvate  (cytosol)
   Genes: BCPNCO_08010 or BCPNCO_13810

8. (R)-3-(4-hydroxyphenyl)lactate:NADP+ 2-oxidoreductase (rxn02395_c0), EC 1.1.1.110, 1.1.1.222
   NADP + (R)-3-(4-Hydroxyphenyl)lactate ⇌ H+ + NADPH + p-hydroxyphenylpyruvate  (cytosol)
   Genes: BCPNCO_08010 or BCPNCO_13810

9. Phenyllactate:NADP+ oxidoreductase (rxn00998_c0), EC 1.1.1.110, 1.1.1.222
   NADP + PLCT ⇌ H+ + NADPH + Phenylpyruvate  (cytosol)
   Genes: BCPNCO_08010 or BCPNCO_13810

10. L-arogenate:2-oxoglutarate aminotransferase (rxn01270_c0), EC 2.6.1.78
   Oxaloacetate + Pretyrosine ⇌ L-Aspartate + Prephenate  (cytosol)
   Genes: BCPNCO_02110 or BCPNCO_08855 or BCPNCO_09390

11. Indolelactate:NAD+ oxidoreductase (rxn01447_c0), EC 1.1.1.110, 1.1.1.222
   NAD + Indolelactate ⇌ H+ + NADH + Indolepyruvate  (cytosol)
   Genes: BCPNCO_08010 or BCPNCO_13810